1953132.0 (lanl/friendlyNets): Lysine biosynthesis
Organism: Armatimonadetes bacterium UBA5352
6 reactions and 8 genes.
The model file names no subsystems; reactions are grouped by the subsystem or pathway that their identifiers have in BiGG, VMH, KEGG or MetaCyc, so a group may be only a fragment of its pathway.

- LL-2,6-Diaminopimelate <=> meso-2,6-Diaminopimelate in the cytosol. LL-2,6-Diaminoheptanedioate 2-epimerase (EC 5.1.1.7), encoded by MCX8052747.1.
- UDP-N-acetylmuramoyl-L-alanyl-D-glutamate + ATP + meso-2,6-Diaminopimelate => UDP-N-acetylmuramoyl-L-alanyl-D-gamma-glutamyl-meso-2-6-diaminopimelate + ADP + Phosphate + H+ in the cytosol. UDP-N-acetylmuramoyl-L-alanyl-D-glutamate:(L)-meso-2,6-diaminoheptanedioate gamma-ligase (ADP-forming) (EC 6.3.2.13), encoded by MCX8053899.1 or MCX8053897.1.
- ATP + Ala-Ala + UDP-N-acetylmuramoyl-L-alanyl-D-gamma-glutamyl-meso-2-6-diaminopimelate => ADP + Phosphate + H+ + UDP-N-acetylmuramoyl-L-alanyl-D-glutamyl-6-carboxy-L-lysyl-D-alanyl- D-alanine in the cytosol. UDP-N-acetylmuramoyl-L-alanyl-D-glutamyl-meso-2,6-diaminoheptanedioate:D-alanyl-D-alanine ligase(ADP-forming) (EC 6.3.2.10, 6.3.2.15), encoded by MCX8053898.1 or MCX8053896.1 or MCX8053564.1.
- 2-Oxoglutarate + LL-2,6-Diaminopimelate => tetrahydrodipicolinate + H2O + L-Glutamate + H+ in the cytosol. LL-2,6-diaminoheptanedioate:2-oxoglutarate aminotransferase (EC 2.6.1.83), encoded by MCX8052746.1.
- Pyruvate + L-Aspartate4-semialdehyde <=> (2S,4S)-4-Hydroxy-2,3,4,5-tetrahydrodipicolinate + H2O + H+ in the cytosol. L-aspartate-4-semialdehyde hydro-lyase [adding pyruvate and cyclizing; (2S,4S)-4-hydroxy-2,3,4,5-tetrahydrodipicolinate-forming] (EC 4.3.3.7), encoded by MCX8052503.1.
- L-2-Amino-6-oxopimelate => H2O + H+ + tetrahydrodipicolinate in the cytosol. rxn03012 (EC 3.5.99.-), no gene assigned.

Genes: MCX8052747.1, MCX8053899.1, MCX8053897.1, MCX8052746.1, MCX8053898.1, MCX8053896.1, MCX8053564.1, MCX8052503.1